Pathway: Selenocompound metabolism - Clostridium botulinum A3 Loch Maree
KEGG pathway cbl00450
Organism: Clostridium botulinum A3 Loch Maree (Prokaryotes > Bacteria > Clostridia > Clostridium)
Derived from the reference map by orthology, which does not show that the pathway is active here.
Class: Metabolism > Metabolism of other amino acids

## Reactions
- Hydrogen selenide => Selenophosphoric acid. ATP + Hydrogen selenide + H2O <=> AMP + Selenophosphoric acid + Orthophosphate (R03595, EC 2.7.9.3). Catalysed by selenide, water dikinase: selD (CLK_2361).
- L-Seryl-tRNA(Sec) + Selenophosphoric acid => L-Selenocysteinyl-tRNA(Sec). L-Seryl-tRNA(Sec) + Selenophosphoric acid <=> L-Selenocysteinyl-tRNA(Sec) + Orthophosphate (R08219, EC 2.9.1.1). Catalysed by L-seryl-tRNA(Ser) seleniumtransferase: selA (CLK_2360).
- L-Selenocystathionine => Selenohomocysteine. L-Selenocystathionine + H2O <=> Selenohomocysteine + Ammonia + Pyruvate (R04941, EC 4.4.1.13). Catalysed by cysteine-S-conjugate beta-lyase: metC (CLK_0142); cysteine-S-conjugate beta-lyase: CLK_0842.
- Selenohomocysteine => L-Selenomethionine. Selenohomocysteine + 5-Methyltetrahydropteroyltri-L-glutamate <=> L-Selenomethionine + Tetrahydropteroyltri-L-glutamate (R09365, EC 2.1.1.13). Catalysed by 5-methyltetrahydrofolate--homocysteine methyltransferase: CLK_1087.
- L-Selenomethionine => Methaneselenol. L-Selenomethionine + H2O <=> Methaneselenol + Ammonia + 2-Oxobutanoate (R04770, EC 4.4.1.11). Catalysed by methionine-gamma-lyase: megL (CLK_3163).
- L-Selenomethionine => Selenomethionyl-tRNA(Met). ATP + L-Selenomethionine + tRNA(Met) <=> AMP + Diphosphate + Selenomethionyl-tRNA(Met) (R04773, EC 6.1.1.10). Catalysed by methionyl-tRNA synthetase: metG (CLK_3251).
- Selenate => Selenite. Selenite + H2O + Ferricytochrome c <=> Selenate + Ferrocytochrome c (R07229, EC 1.97.1.9). Catalysed by putative selenate reductase: CLK_2278.
- Selenite => Hydrogen selenide. Hydrogen selenide + 3 NADP+ + 3 H2O <=> Selenite + 3 NADPH + 5 H+ (R03596, EC 1.8.1.9). Catalysed by thioredoxin reductase (NADPH): CLK_0694, trxB (CLK_0699), CLK_2876.
- Methylselenic acid => Methaneselenol. 2 NADPH + 2 H+ + Methylselenic acid <=> 2 NADP+ + 2 H2O + Methaneselenol (R09372, EC 1.8.1.9). Catalysed by thioredoxin reductase (NADPH): CLK_0694, trxB, CLK_2876.
